Glutamate metabolism in an organism or community that the file does not name
Subsystem of SRR9275180.asm1 (Gibbons-Lab/2021_microbiome_course_data), a genome-scale metabolic model of an organism or community that the file does not name. It holds 7 reactions and 12 genes.
The model file names no subsystems; reactions are grouped by the subsystem or pathway that their identifiers have in BiGG, VMH, KEGG or MetaCyc, so a group may be only a fragment of its pathway.

1. UDP N acetylglucosamine diphosphorylase, EC 2.7.7.23
   N-Acetyl-D-glucosamine 1-phosphate + H+ + UTP ⇌ Diphosphate + UDP-N-acetyl-D-galactosamine  (cytosol)
   Genes: k141_82_67

2. Glutamine synthetase, EC 6.3.1.2
   ATP + L-Glutamate + Ammonium → ADP + L-Glutamine + H+ + Phosphate  (cytosol)
   Genes: k141_2_28 or k141_45_11

3. Glutaminase, EC 1.4.1.13, 1.4.7.1, 3.5.1.2, 3.5.1.38, 4.3.3.6, 6.3.4.2, 6.3.5.2, 6.3.5.4, 6.3.5.5
   L-Glutamine + H2O → L-Glutamate + Ammonium  (cytosol)
   Genes: k141_16_61 or k141_16_62 or k141_69_3 or k141_82_55 or k141_9_3

4. Glutamate dehydrogenase  NAD, EC 1.4.1.2, 1.4.1.3, 1.4.1.4
   L-Glutamate + H2O + NAD+ ⇌ 2-Oxoglutarate + H+ + NADH + Ammonium  (cytosol)
   Genes: k141_51_65

5. Glutamate dehydrogenase (NADP), EC 1.4.1.13, 1.4.1.3, 1.4.1.4
   L-Glutamate + H2O + NADP+ ⇌ 2-Oxoglutarate + H+ + NADPH + Ammonium  (cytosol)
   Genes: k141_51_65 or (k141_41_66 and k141_69_4)

6. Glutamate synthase  NADH2, EC 1.4.1.14
   2-Oxoglutarate + L-Glutamine + H+ + NADH → 2 L-Glutamate + NAD+  (cytosol)
   Genes: k141_38_51 or k141_69_3 or k141_69_4 or (k141_69_3 and k141_69_4)

7. Glutamate synthase (NADPH), EC 1.4.1.13
   2-Oxoglutarate + L-Glutamine + H+ + NADPH → 2 L-Glutamate + NADP+  (cytosol)
   Genes: k141_38_51 or k141_69_3 or k141_69_4 or (k141_41_66 and k141_69_4) or (k141_69_3 and k141_69_4)

Genes: k141_2_28, k141_45_11, k141_51_65, k141_41_66, k141_69_4, k141_16_61, k141_16_62, k141_69_3, k141_82_55, k141_9_3, k141_38_51, k141_82_67